Fatty acid degradation in Saccharomyces cerevisiae S288C
Subsystem of Model Exported from COBRA Toolbox (hongzhonglu/yeast_GEM_multi_omics_analysis), a genome-scale metabolic model of Saccharomyces cerevisiae S288C. It holds 8 reactions and 2 genes.

reaction | equation | compartment | EC | gene rule | PMID
acetyl-CoA C-acetyltransferase | 2 acetyl-CoA <=> acetoacetyl-CoA + coenzyme A | cytoplasm | - | ERG10 [YPL028W] | -
acetyl-CoA C-acetyltransferase | 2 acetyl-CoA <=> acetoacetyl-CoA + coenzyme A | cytoplasm | - | ERG10 [YPL028W] | -
delta3,delta2-enoyl-CoA isomerase (cis-dec-3-enoyl-CoA) | cis-dec-3-enoyl-CoA => 4 H+ + trans-dec-2-enoyl-CoA | cytoplasm | - | ECI1 [YLR284C] | -
delta3,delta2-enoyl-CoA isomerase (trans-2,cis-5-dodecadienoyl-CoA) | trans-2,cis-5-dodecadienoyl-CoA => trans-3,cis-5-dodecadienoyl-CoA | cytoplasm | - | ECI1 [YLR284C] | -
delta3,delta2-enoyl-CoA isomerase (trans-dodec-3-enoyl-CoA) | trans-dodec-3-enoyl-CoA => 4 H+ + trans-dodec-2-enoyl-CoA | cytoplasm | - | ECI1 [YLR284C] | -
delta3,delta2-enoyl-CoA isomerase (cis-dodec-3-enoyl-CoA) | cis-dodec-3-enoyl-CoA => 4 H+ + trans-dodec-2-enoyl-CoA | cytoplasm | - | ECI1 [YLR284C] | -
delta3,delta2-enoyl-CoA isomerase (trans-2,cis-5-tetradecadienoyl-CoA) | trans-2,cis-5-tetradecadienoyl-CoA => trans-3,cis-5-tetradecadienoyl-CoA | cytoplasm | - | ECI1 [YLR284C] | -
delta3,delta2-enoyl-CoA isomerase (trans-tetradec-3-enoyl-CoA) | trans-tetradec-3-enoyl-CoA => 4 H+ + trans-tetradec-2-enoyl-CoA | cytoplasm | - | ECI1 [YLR284C] | -